One subsystem of akk_GCF_018847155.1 (Zhangjyfree/fast-mic-manuscript), a genome-scale metabolic model of an organism or community that the file does not name: 10 reactions and 3 genes.

reaction | equation | compartment | EC | gene rule | PMID
Acetoin:NAD+ oxidoreductase | NAD + ACTN <=> H+ + NADH + DTYL | cytosol | 1.1.1.303 | NZ_CP072024_1_1646 or NZ_CP072024_1_845 | -
(R)-Acetoin:NAD+ oxidoreductase | NADP + ACTN <=> H+ + NADPH + DTYL | cytosol | 1.1.1.303 | NZ_CP072024_1_1646 or NZ_CP072024_1_845 | -
(R)-Acetoin:NAD+ oxidoreductase | NAD + (-)-acetoin <=> H+ + NADH + DTYL | cytosol | 1.1.1.303 | NZ_CP072024_1_1646 or NZ_CP072024_1_845 | -
pyruvate:pyruvate acetaldehydetransferase (decarboxylating) | H+ + 2 Pyruvate => CO2 + ALCTT | cytosol | 2.2.1.6 | NZ_CP072024_1_1835 | -
2-Acetolactate pyruvate-lyase (carboxylating) | ALCTT + TPP <=> Pyruvate + 2-Hydroxyethyl-ThPP | cytosol | 2.2.1.6 | NZ_CP072024_1_1835 | -
pyruvate:thiamin diphosphate acetaldehydetransferase (decarboxylating) | H+ + Pyruvate + TPP => CO2 + 2-Hydroxyethyl-ThPP | cytosol | 2.2.1.6 | NZ_CP072024_1_1835 and NZ_CP072024_1_845 | -
(S)-2-Aceto-2-hydroxybutanoate pyruvate-lyase (carboxylating) | 2-Hydroxyethyl-ThPP + 2-Oxobutyrate <=> TPP + 2-Aceto-2-hydroxybutanoate | cytosol | 2.2.1.6 | NZ_CP072024_1_1835 | -
(S)-2-Acetolactate pyruvate-lyase (carboxylating) | TPP + (2S)-2-hydroxy-2-methyl-3-oxobutanoate <=> Pyruvate + 2-Hydroxyethyl-ThPP | cytosol | 2.2.1.6 | NZ_CP072024_1_1835 | -
pyruvate:2-oxobutanoate acetaldehydetransferase (decarboxylating) | H+ + Pyruvate + 2-Oxobutyrate => CO2 + 2-Aceto-2-hydroxybutanoate | cytosol | 2.2.1.6 | NZ_CP072024_1_1835 | -
pyruvate:pyruvate acetaldehydetransferase (decarboxylating) | H+ + 2 Pyruvate => CO2 + (2S)-2-hydroxy-2-methyl-3-oxobutanoate | cytosol | 2.2.1.6 | NZ_CP072024_1_1835 | -

Subsystem: pyruvate fermentation to (R)-acetoin I